One subsystem of Model Exported from COBRA Toolbox (emilpaulitz/PCM), a genome-scale metabolic model of an organism or community that the file does not name: 10 reactions and 5 genes.

reaction | equation | compartment | EC | gene rule | PMID
L-tyrosine:2-oxoglutarate aminotransferase | alpha-Ketoglutarate, 2-Oxoglutarate + H+, proton + L-Tyrosine + 0.00417876 prot_P0DI07 => Glutamate + 3-(4-Hydroxyphenyl)pyruvate | chloroplast | 2.6.1.1, 2.6.1.9 | At1g71920 | -
L-tyrosine:2-oxoglutarate aminotransferase (reversible) | Glutamate + 3-(4-Hydroxyphenyl)pyruvate + 0.0225682 prot_P0DI07 => alpha-Ketoglutarate, 2-Oxoglutarate + H+, proton + L-Tyrosine | chloroplast | 2.6.1.1, 2.6.1.9 | At1g71920 | -
L-tyrosine:2-oxoglutarate aminotransferase | alpha-Ketoglutarate, 2-Oxoglutarate + H+, proton + L-Tyrosine + 0.00456989 prot_Q9SIE1 => Glutamate + 3-(4-Hydroxyphenyl)pyruvate | chloroplast | 2.6.1.1, 2.6.1.9 | At2g22250 | -
L-tyrosine:2-oxoglutarate aminotransferase (reversible) | Glutamate + 3-(4-Hydroxyphenyl)pyruvate + 0.0246806 prot_Q9SIE1 => alpha-Ketoglutarate, 2-Oxoglutarate + H+, proton + L-Tyrosine | chloroplast | 2.6.1.1, 2.6.1.9 | At2g22250 | -
L-tyrosine:2-oxoglutarate aminotransferase | alpha-Ketoglutarate, 2-Oxoglutarate + H+, proton + L-Tyrosine + 0.00446514 prot_P46248 => Glutamate + 3-(4-Hydroxyphenyl)pyruvate | chloroplast | 2.6.1.1, 2.6.1.9 | At4g31990 | -
L-tyrosine:2-oxoglutarate aminotransferase (reversible) | Glutamate + 3-(4-Hydroxyphenyl)pyruvate + 0.0241149 prot_P46248 => alpha-Ketoglutarate, 2-Oxoglutarate + H+, proton + L-Tyrosine | chloroplast | 2.6.1.1, 2.6.1.9 | At4g31990 | -
L-tyrosine:2-oxoglutarate aminotransferase | alpha-Ketoglutarate, 2-Oxoglutarate + H+, proton + L-Tyrosine + 0.00417876 prot_B9DHD3 => Glutamate + 3-(4-Hydroxyphenyl)pyruvate | chloroplast | 2.6.1.1, 2.6.1.9 | At5g10330 | -
L-tyrosine:2-oxoglutarate aminotransferase (reversible) | Glutamate + 3-(4-Hydroxyphenyl)pyruvate + 0.0225682 prot_B9DHD3 => alpha-Ketoglutarate, 2-Oxoglutarate + H+, proton + L-Tyrosine | chloroplast | 2.6.1.1, 2.6.1.9 | At5g10330 | -
L-tyrosine:2-oxoglutarate aminotransferase | alpha-Ketoglutarate, 2-Oxoglutarate + H+, proton + L-Tyrosine + 0.00438656 prot_P46644 => Glutamate + 3-(4-Hydroxyphenyl)pyruvate | chloroplast | 2.6.1.1, 2.6.1.9 | At5g11520 | -
L-tyrosine:2-oxoglutarate aminotransferase (reversible) | Glutamate + 3-(4-Hydroxyphenyl)pyruvate + 0.0236905 prot_P46644 => alpha-Ketoglutarate, 2-Oxoglutarate + H+, proton + L-Tyrosine | chloroplast | 2.6.1.1, 2.6.1.9 | At5g11520 | -

Genes: At1g71920, At2g22250, At4g31990, At5g10330, At5g11520

Subsystem: MetaCyc:3-(4-hydroxyphenyl)pyruvate biosynthesis